Nitrogen metabolism in Klebsiella pneumoniae subsp. pneumoniae MGH 78578
Subsystem of KP (mendessoares/MMinte), a genome-scale metabolic model of Klebsiella pneumoniae subsp. pneumoniae MGH 78578. It holds 8 reactions and 6 genes.
The model file names no subsystems; reactions are grouped by the subsystem or pathway that their identifiers have in BiGG, VMH, KEGG or MetaCyc, so a group may be only a fragment of its pathway.

reaction | equation | compartment | EC | gene rule | PMID
4-(2-Aminoethyl)-1,2-benzenediol:oxygen oxidoreductase(deaminating)(flavin-containing) | Dopamine + H2O + O2 -> 3,4-Dihydroxyphenylacetaldehyde + Hydrogen peroxide + Ammonium | periplasm | 1.4.3.21, 1.4.3.4, 1.4.9.2 | KPN_01467 | -
allantoinase | Allantoin + H2O -> Allantoate + H+ | cytosol | 3.5.2.5 | KPN_01787 | -
NADH:flavorubredoxin oxidoreductase | H+ + Nicotinamide adenine dinucleotide - reduced + 2 Nitric oxide -> H2O + Nitrous oxide + Nicotinamide adenine dinucleotide | cytosol | 1.7.1.14 | KPN_03045 and KPN_03046 | -
nitric oxide dioxygenase | Nicotinamide adenine dinucleotide - reduced + 2 Nitric oxide + 2 O2 -> H+ + Nicotinamide adenine dinucleotide + 2 Nitrate | cytosol | 1.14.12.17 | KPN_02877 | -
nitric oxide dioxygenase | Nicotinamide adenine dinucleotide phosphate - reduced + 2 Nitric oxide + 2 O2 -> H+ + Nicotinamide adenine dinucleotide phosphate + 2 Nitrate | cytosol | 1.14.12.17 | KPN_02877 | -
Phenethylamine oxidase | H2O + O2 + Phenethylamine -> Hydrogen peroxide + Ammonium + Phenylacetaldehyde | periplasm | 1.4.3.21, 1.4.3.22, 1.4.3.4 | KPN_01467 | -
Tyramine:oxygen oxidoreductase(deaminating)(flavin-containing) (periplasm) | H2O + O2 + Tyramine -> 4-Hydroxyphenylacetaldehyde + Hydrogen peroxide + Ammonium | periplasm | 1.4.3.21, 1.4.3.22, 1.4.3.4 | KPN_01467 | -
Ureidoglycolate hydrolase | H2O + 2 H+ + (-)-Ureidoglycolate -> CO2 + Glyoxylate + 2 Ammonium | cytosol | 3.5.1.116, 3.5.3.19 | KPN_01762 | -

Genes: KPN_01467, KPN_01787, KPN_03045, KPN_03046, KPN_02877, KPN_01762